One subsystem of Generic genome-scale metabolic model of Homo sapiens (QuantitativeBiology/ai-hackathon-humangem), a genome-scale metabolic model of Homo sapiens: 112 reactions and 7 genes.

1. carnitine O-acetyltransferase (O-butanoylcarnitine), EC 2.3.1.7
   CoA + O-butanoylcarnitine <-> butyryl-CoA + L-carnitine  (mitochondria)
   Genes: CRAT or CPT2
   Evidence: PMID 12133002, 4475632, 5810070
   MetaNetX MNXR186586

2. solute carrier (L-carnitine)
   L-carnitine [cytosol] + O-butanoylcarnitine [mitochondria] <-> L-carnitine [mitochondria] + O-butanoylcarnitine [cytosol]
   Genes: SLC25A20
   Evidence: PMID 14598172, 18406340, 6361812, 8132483, 1735445, 1988962, 2351134, 2355017, 7892212
   MetaNetX MNXR163370

3. solute carrier (L-carnitine)
   L-carnitine [mitochondria] + L-octanoylcarnitine [cytosol] <-> L-carnitine [cytosol] + L-octanoylcarnitine [mitochondria]
   Genes: SLC25A20
   Evidence: PMID 14598172, 18406340, 6361812, 8132483, 1735445, 1988962, 2351134, 2355017, 7892212
   MetaNetX MNXR105416

4. solute carrier (L-carnitine)
   L-carnitine [cytosol] + O-propanoylcarnitine [mitochondria] <-> L-carnitine [mitochondria] + O-propanoylcarnitine [cytosol]
   Genes: SLC25A20
   Evidence: PMID 14598172, 18406340, 6361812, 8132483, 1735445, 1988962, 2351134, 2355017, 7892212

5. Octanoyl-CoA:L-carnitine O-octanoyltransferase, EC 2.3.1.137
   CoA + L-octanoylcarnitine <-> L-carnitine + octanoyl-CoA  (mitochondria)
   Genes: CROT
   Evidence: PMID 1735445, 1988962, 2355017, 6361812, 7892212
   Rhea 17177; KEGG R03779; MetaNetX MNXR190756

6. solute carrier (L-carnitine)
   L-carnitine [mitochondria] + O-acetylcarnitine [cytosol] -> L-carnitine [cytosol] + O-acetylcarnitine [mitochondria]
   Genes: SLC25A20
   Evidence: PMID 14598172, 18406340, 6361812, 8132483, 1735445, 1988962, 2351134, 2355017, 7892212
   MetaNetX MNXR96898

7. solute carrier (dodecanoylcarnitine)
   dodecanoylcarnitine [mitochondria] + L-carnitine [cytosol] <-> dodecanoylcarnitine [cytosol] + L-carnitine [mitochondria]
   Genes: SLC25A20 or SLC22A4
   MetaNetX MNXR158542

8. Acetyl-CoA:carnitine O-acetyltransferase, EC 2.3.1.7
   CoA + O-acetylcarnitine <-> acetyl-CoA + L-carnitine  (mitochondria)
   Genes: CRAT or CPT2
   Evidence: PMID 14598172, 2351134, 6361812, 8132483
   Rhea 21136; KEGG R02396; MetaNetX MNXR190198

9. carnitine O-acetyltransferase (O-propanoylcarnitine), EC 2.3.1.7
   CoA + O-propanoylcarnitine <-> L-carnitine + propanoyl-CoA  (mitochondria)
   Genes: CRAT or CPT2
   Evidence: PMID 12133002, 4475632, 5810070
   MetaNetX MNXR190750

10. solute carrier (L-carnitine)
   L-carnitine [mitochondria] + malonyl-carnitine [cytosol] -> L-carnitine [cytosol] + malonyl-carnitine [mitochondria]
   Genes: SLC22A1 or SLC25A20 or SLC22A4
   Evidence: PMID 14598172, 18406340, 6361812, 8132483, 1735445, 1988962, 2351134, 2355017, 7892212

11. solute carrier (L-carnitine)
   L-carnitine [cytosol] + tridecanoylcarnitine [mitochondria] <-> L-carnitine [mitochondria] + tridecanoylcarnitine [cytosol]
   Genes: SLC25A20 or SLC22A4

12. palmitoyl-CoA:L-carnitine O-palmitoyltransferase, EC 2.3.1.7
   CoA + malonyl-carnitine <-> L-carnitine + malonyl-CoA  (mitochondria)
   Genes: CRAT or CPT2
   Evidence: PMID 1735445, 1988962, 2355017, 6361812, 7892212
   MetaNetX MNXR157400

13. carnitine O-acetyltransferase (dodecanoylcarnitine), EC 2.3.1.7
   CoA + dodecanoylcarnitine <-> lauroyl-CoA + L-carnitine  (mitochondria)
   Genes: CRAT or CPT2
   MetaNetX MNXR190348

14. carnitine O-acetyltransferase (tridecanoylcarnitine), EC 2.3.1.7
   CoA + tridecanoylcarnitine <-> L-carnitine + tridecanoyl-CoA  (mitochondria)
   Genes: CRAT or CPT2

15. solute carrier (L-carnitine)
   L-carnitine [cytosol] + tetradecanoylcarnitine [mitochondria] <-> L-carnitine [mitochondria] + tetradecanoylcarnitine [cytosol]
   Genes: SLC22A1 or SLC25A20 or SLC22A4
   MetaNetX MNXR155030

16. carnitine O-acetyltransferase (tetradecanoylcarnitine), EC 2.3.1.7
   CoA + tetradecanoylcarnitine <-> L-carnitine + myristoyl-CoA  (mitochondria)
   Genes: CRAT or CPT2
   MetaNetX MNXR189492

17. solute carrier (L-carnitine)
   L-carnitine [cytosol] + tetradecenoylcarnitine(5) [mitochondria] <-> L-carnitine [mitochondria] + tetradecenoylcarnitine(5) [cytosol]
   Genes: SLC22A1 or SLC25A20 or SLC22A4

18. carnitine O-acetyltransferase ((9E)-tetradecenoyl-CoA), EC 2.3.1.7
   (9E)-tetradecenoyl-CoA + L-carnitine <-> CoA + tetradecenoylcarnitine(5)  (mitochondria)
   Genes: CRAT or CPT2

19. solute carrier (L-carnitine)
   L-carnitine [cytosol] + tetradecenoylcarnitine(7) [mitochondria] <-> L-carnitine [mitochondria] + tetradecenoylcarnitine(7) [cytosol]
   Genes: SLC22A1 or SLC25A20 or SLC22A4

20. carnitine O-acetyltransferase ((7Z)-tetradecenoyl-CoA), EC 2.3.1.7
   (7Z)-tetradecenoyl-CoA + L-carnitine <-> CoA + tetradecenoylcarnitine(7)  (mitochondria)
   Genes: CRAT or CPT2

21. solute carrier (L-carnitine)
   L-carnitine [cytosol] + tetradecenoylcarnitine(9) [mitochondria] <-> L-carnitine [mitochondria] + tetradecenoylcarnitine(9) [cytosol]
   Genes: SLC22A1 or SLC25A20 or SLC22A4

22. carnitine O-acetyltransferase (5-tetradecenoyl-CoA), EC 2.3.1.7
   5-tetradecenoyl-CoA + L-carnitine <-> CoA + tetradecenoylcarnitine(9)  (mitochondria)
   Genes: CRAT or CPT2

23. solute carrier (L-carnitine)
   L-carnitine [cytosol] + pentadecanoylcarnitine [mitochondria] <-> L-carnitine [mitochondria] + pentadecanoylcarnitine [cytosol]
   Genes: SLC22A1 or SLC25A20 or SLC22A4

24. carnitine O-acetyltransferase (pentadecanoylcarnitine), EC 2.3.1.7
   CoA + pentadecanoylcarnitine <-> L-carnitine + pentadecanoyl-CoA  (mitochondria)
   Genes: CRAT or CPT2

25. solute carrier (L-carnitine)
   L-carnitine [cytosol] + L-palmitoylcarnitine [mitochondria] <-> L-carnitine [mitochondria] + L-palmitoylcarnitine [cytosol]
   Genes: SLC22A1 or SLC25A20 or SLC22A4
   Evidence: PMID 14598172, 18406340, 6361812, 8132483, 1735445, 1988962, 2351134, 2355017, 7892212, 9399886, 10215651, 15107849, 16729965
   MetaNetX MNXR105417

26. palmitoyl-CoA:L-carnitine O-palmitoyltransferase, EC 2.3.1.7
   CoA + L-palmitoylcarnitine <-> L-carnitine + palmitoyl-CoA  (mitochondria)
   Genes: CRAT or CPT2
   Evidence: PMID 1735445, 1988962, 2355017, 6361812, 7892212, 7711730
   Rhea 12661; KEGG R01923; MetaNetX MNXR190744

27. solute carrier (hexadecenoylcarnitine(9))
   hexadecenoylcarnitine(9) [mitochondria] + L-carnitine [cytosol] <-> hexadecenoylcarnitine(9) [cytosol] + L-carnitine [mitochondria]
   Genes: SLC22A1 or SLC25A20 or SLC22A4
   MetaNetX MNXR158548

28. carnitine O-acetyltransferase (7-hexadecenoyl-CoA), EC 2.3.1.7
   7-hexadecenoyl-CoA + L-carnitine <-> CoA + hexadecenoylcarnitine(9)  (mitochondria)
   Genes: CRAT or CPT2
   MetaNetX MNXR158547

29. solute carrier (L-carnitine)
   L-carnitine [cytosol] + palmitoleoyl-carnitine [mitochondria] <-> L-carnitine [mitochondria] + palmitoleoyl-carnitine [cytosol]
   Genes: SLC22A1 or SLC25A20 or SLC22A4
   Evidence: PMID 14598172, 18406340, 6361812, 8132483, 1735445, 1988962, 2351134, 2355017, 7892212

30. palmitoyl-CoA:L-carnitine O-palmitoyltransferase, EC 2.3.1.7
   CoA + palmitoleoyl-carnitine <-> L-carnitine + palmitoleoyl-CoA  (mitochondria)
   Genes: CRAT or CPT2
   Evidence: PMID 1735445, 1988962, 2355017, 6361812, 7892212

31. solute carrier (heptadecanoylcarnitine)
   heptadecanoylcarnitine [mitochondria] + L-carnitine [cytosol] <-> heptadecanoylcarnitine [cytosol] + L-carnitine [mitochondria]
   Genes: SLC25A20 or SLC22A4
   MetaNetX MNXR158549

32. carnitine O-acetyltransferase (heptadecanoylcarnitine), EC 2.3.1.7
   CoA + heptadecanoylcarnitine <-> heptadecanoyl-CoA + L-carnitine  (mitochondria)
   Genes: CRAT or CPT2
   MetaNetX MNXR100686

33. solute carrier (heptadecenoylcarnitine(7))
   heptadecenoylcarnitine(7) [mitochondria] + L-carnitine [cytosol] <-> heptadecenoylcarnitine(7) [cytosol] + L-carnitine [mitochondria]
   Genes: SLC22A1 or SLC25A20 or SLC22A4

34. carnitine O-acetyltransferase ((10Z)-heptadecenoyl-CoA), EC 2.3.1.7
   (10Z)-heptadecenoyl-CoA + L-carnitine <-> CoA + heptadecenoylcarnitine(7)  (mitochondria)
   Genes: CRAT or CPT2

35. solute carrier (heptadecenoylcarnitine(8))
   heptadecenoylcarnitine(8) [mitochondria] + L-carnitine [cytosol] <-> heptadecenoylcarnitine(8) [cytosol] + L-carnitine [mitochondria]
   Genes: SLC22A1 or SLC25A20 or SLC22A4

36. carnitine O-acetyltransferase (9-heptadecenoyl-CoA), EC 2.3.1.7
   9-heptadecenoyl-CoA + L-carnitine <-> CoA + heptadecenoylcarnitine(8)  (mitochondria)
   Genes: CRAT or CPT2

37. solute carrier (L-carnitine)
   L-carnitine [cytosol] + stearoylcarnitine [mitochondria] <-> L-carnitine [mitochondria] + stearoylcarnitine [cytosol]
   Genes: SLC25A20 or SLC22A4
   Evidence: PMID 10215651, 15107849, 16729965

38. carnitine O-acetyltransferase (stearoylcarnitine), EC 2.3.1.7
   CoA + stearoylcarnitine <-> L-carnitine + stearoyl-CoA  (mitochondria)
   Genes: CRAT or CPT2

39. solute carrier (L-carnitine)
   L-carnitine [cytosol] + octadecenoylcarnitine(5) [mitochondria] <-> L-carnitine [mitochondria] + octadecenoylcarnitine(5) [cytosol]
   Genes: SLC22A1 or SLC25A20 or SLC22A4

40. carnitine O-acetyltransferase ((13Z)-octadecenoyl-CoA), EC 2.3.1.7
   (13Z)-octadecenoyl-CoA + L-carnitine <-> CoA + octadecenoylcarnitine(5)  (mitochondria)
   Genes: CRAT or CPT2

41. solute carrier (L-carnitine)
   L-carnitine [cytosol] + (11Z)-octadecenoylcarnitine [mitochondria] <-> L-carnitine [mitochondria] + (11Z)-octadecenoylcarnitine [cytosol]
   Genes: SLC22A1 or SLC25A20 or SLC22A4

42. carnitine O-acetyltransferase (octadecenoylcarnitine(7)), EC 2.3.1.7
   CoA + (11Z)-octadecenoylcarnitine <-> cis-vaccenoyl-CoA + L-carnitine  (mitochondria)
   Genes: CRAT or CPT2

43. solute carrier (L-carnitine)
   L-carnitine [cytosol] + L-oleoylcarnitine [mitochondria] <-> L-carnitine [mitochondria] + L-oleoylcarnitine [cytosol]
   Genes: SLC22A1 or SLC25A20 or SLC22A4
   Evidence: PMID 14598172, 18406340, 6361812, 8132483, 1735445, 1988962, 2351134, 2355017, 7892212

44. carnitine O-acetyltransferase (L-oleoylcarnitine), EC 2.3.1.7
   CoA + L-oleoylcarnitine <-> L-carnitine + oleoyl-CoA  (mitochondria)
   Genes: CRAT or CPT2
   Evidence: PMID 1735445, 1988962, 2355017, 6361812, 7892212

45. solute carrier ((9E)-octadecenoylcarnitine)
   (9E)-octadecenoylcarnitine [cytosol] + L-carnitine [mitochondria] <-> (9E)-octadecenoylcarnitine [mitochondria] + L-carnitine [cytosol]
   Genes: SLC22A1 or SLC25A20 or SLC22A4
   MetaNetX MNXR158557

46. carnitine O-acetyltransferase ((9E)-octadecenoyl-CoA), EC 2.3.1.7
   (9E)-octadecenoyl-CoA + L-carnitine <-> (9E)-octadecenoylcarnitine + CoA  (mitochondria)
   Genes: CRAT or CPT2

47. solute carrier (L-carnitine)
   L-carnitine [cytosol] + (7Z)-octadecenoylcarnitine [mitochondria] <-> L-carnitine [mitochondria] + (7Z)-octadecenoylcarnitine [cytosol]
   Genes: SLC22A1 or SLC25A20 or SLC22A4

48. carnitine O-acetyltransferase ((7Z)-octadecenoyl-CoA), EC 2.3.1.7
   (7Z)-octadecenoyl-CoA + L-carnitine <-> CoA + (7Z)-octadecenoylcarnitine  (mitochondria)
   Genes: CRAT or CPT2

49. solute carrier ((6Z,9Z)-octadecadienoylcarnitine)
   (6Z,9Z)-octadecadienoylcarnitine [cytosol] + L-carnitine [mitochondria] <-> (6Z,9Z)-octadecadienoylcarnitine [mitochondria] + L-carnitine [cytosol]
   Genes: SLC22A1 or SLC25A20 or SLC22A4
   MetaNetX MNXR158560

50. carnitine O-acetyltransferase ((6Z,9Z)-octadecadienoyl-CoA), EC 2.3.1.7
   (6Z,9Z)-octadecadienoyl-CoA + L-carnitine <-> (6Z,9Z)-octadecadienoylcarnitine + CoA  (mitochondria)
   Genes: CRAT or CPT2

51. solute carrier (L-carnitine)
   L-carnitine [cytosol] + nonadecanoylcarnitine [mitochondria] <-> L-carnitine [mitochondria] + nonadecanoylcarnitine [cytosol]
   Genes: SLC25A20 or SLC22A4

52. carnitine O-acetyltransferase (nonadecanoylcarnitine), EC 2.3.1.7
   CoA + nonadecanoylcarnitine <-> L-carnitine + nonadecanoyl-CoA  (mitochondria)
   Genes: CRAT or CPT2

53. solute carrier (eicosanoylcarnitine)
   eicosanoylcarnitine [mitochondria] + L-carnitine [cytosol] <-> eicosanoylcarnitine [cytosol] + L-carnitine [mitochondria]
   Genes: SLC22A1 or SLC25A20 or SLC22A4

54. carnitine O-acetyltransferase (eicosanoylcarnitine), EC 2.3.1.7
   CoA + eicosanoylcarnitine <-> eicosanoyl-CoA + L-carnitine  (mitochondria)
   Genes: CRAT or CPT2

55. solute carrier (eicosenoylcarnitine(7))
   eicosenoylcarnitine(7) [mitochondria] + L-carnitine [cytosol] <-> eicosenoylcarnitine(7) [cytosol] + L-carnitine [mitochondria]
   Genes: SLC22A1 or SLC25A20 or SLC22A4

56. carnitine O-acetyltransferase ((13Z)-eicosenoyl-CoA), EC 2.3.1.7
   (13Z)-eicosenoyl-CoA + L-carnitine <-> CoA + eicosenoylcarnitine(7)  (mitochondria)
   Genes: CRAT or CPT2

57. solute carrier (eicosenoylcarnitine(9))
   eicosenoylcarnitine(9) [mitochondria] + L-carnitine [cytosol] <-> eicosenoylcarnitine(9) [cytosol] + L-carnitine [mitochondria]
   Genes: SLC22A1 or SLC25A20 or SLC22A4

58. carnitine O-acetyltransferase ((11Z)-eicosenoyl-CoA), EC 2.3.1.7
   (11Z)-eicosenoyl-CoA + L-carnitine <-> CoA + eicosenoylcarnitine(9)  (mitochondria)
   Genes: CRAT or CPT2

59. solute carrier (eicosenoylcarnitine(11))
   eicosenoylcarnitine(11) [mitochondria] + L-carnitine [cytosol] <-> eicosenoylcarnitine(11) [cytosol] + L-carnitine [mitochondria]
   Genes: SLC22A1 or SLC25A20 or SLC22A4

60. carnitine O-acetyltransferase (9-eicosenoyl-CoA), EC 2.3.1.7
   9-eicosenoyl-CoA + L-carnitine <-> CoA + eicosenoylcarnitine(11)  (mitochondria)
   Genes: CRAT or CPT2

61. solute carrier ((8Z,11Z)-eicosadienoylcarnitine)
   (8Z,11Z)-eicosadienoylcarnitine [cytosol] + L-carnitine [mitochondria] <-> (8Z,11Z)-eicosadienoylcarnitine [mitochondria] + L-carnitine [cytosol]
   Genes: SLC22A1 or SLC25A20 or SLC22A4

62. carnitine O-acetyltransferase ((8Z,11Z)-eicosadienoyl-CoA), EC 2.3.1.7
   (8Z,11Z)-eicosadienoyl-CoA + L-carnitine <-> (8Z,11Z)-eicosadienoylcarnitine + CoA  (mitochondria)
   Genes: CRAT or CPT2

63. solute carrier ((5Z,8Z,11Z)-eicosatrienoylcarnitine)
   (5Z,8Z,11Z)-eicosatrienoylcarnitine [cytosol] + L-carnitine [mitochondria] <-> (5Z,8Z,11Z)-eicosatrienoylcarnitine [mitochondria] + L-carnitine [cytosol]
   Genes: SLC22A1 or SLC25A20 or SLC22A4

64. carnitine O-acetyltransferase ((5Z,8Z,11Z)-eicosatrienoyl-CoA), EC 2.3.1.7
   (5Z,8Z,11Z)-eicosatrienoyl-CoA + L-carnitine <-> (5Z,8Z,11Z)-eicosatrienoylcarnitine + CoA  (mitochondria)
   Genes: CRAT or CPT2

65. solute carrier (heneicosanoylcarnitine)
   heneicosanoylcarnitine [mitochondria] + L-carnitine [cytosol] <-> heneicosanoylcarnitine [cytosol] + L-carnitine [mitochondria]
   Genes: SLC22A1 or SLC25A20 or SLC22A4
   MetaNetX MNXR158575

66. carnitine O-acetyltransferase (heneicosanoylcarnitine), EC 2.3.1.7
   CoA + heneicosanoylcarnitine <-> heneicosanoyl-CoA + L-carnitine  (mitochondria)
   Genes: CRAT or CPT2
   MetaNetX MNXR158574

67. solute carrier (docosanoylcarnitine)
   docosanoylcarnitine [mitochondria] + L-carnitine [cytosol] <-> docosanoylcarnitine [cytosol] + L-carnitine [mitochondria]
   Genes: SLC22A1 or SLC25A20 or SLC22A4
   MetaNetX MNXR158577

68. carnitine O-acetyltransferase (docosanoylcarnitine), EC 2.3.1.7
   CoA + docosanoylcarnitine <-> docosanoyl-CoA + L-carnitine  (mitochondria)
   Genes: CRAT or CPT2
   MetaNetX MNXR158576

69. solute carrier (docosenoylcarnitine)
   docosenoylcarnitine [mitochondria] + L-carnitine [cytosol] <-> docosenoylcarnitine [cytosol] + L-carnitine [mitochondria]
   Genes: SLC22A1 or SLC25A20 or SLC22A4

70. carnitine O-acetyltransferase ((13Z)-docosenoyl-CoA), EC 2.3.1.7
   (13Z)-docosenoyl-CoA + L-carnitine <-> CoA + docosenoylcarnitine  (mitochondria)
   Genes: CRAT or CPT2

71. solute carrier (docosenoylcarnitine(11))
   docosenoylcarnitine(11) [mitochondria] + L-carnitine [cytosol] <-> docosenoylcarnitine(11) [cytosol] + L-carnitine [mitochondria]
   Genes: SLC22A1 or SLC25A20 or SLC22A4

72. carnitine O-acetyltransferase ((11Z)-docosenoyl-CoA), EC 2.3.1.7
   (11Z)-docosenoyl-CoA + L-carnitine <-> CoA + docosenoylcarnitine(11)  (mitochondria)
   Genes: CRAT or CPT2

73. solute carrier (L-carnitine)
   L-carnitine [cytosol] + octadecatrienoylcarnitine [mitochondria] <-> L-carnitine [mitochondria] + octadecatrienoylcarnitine [cytosol]
   Genes: SLC22A1 or SLC25A20 or SLC22A4

74. carnitine O-acetyltransferase (octadecatrienoylcarnitine), EC 2.3.1.7
   CoA + octadecatrienoylcarnitine <-> L-carnitine + linolenoyl-CoA  (mitochondria)
   Genes: CRAT or CPT2

75. solute carrier ((6Z,9Z,12Z,15Z)-octadecatetraenoylcarnitine)
   (6Z,9Z,12Z,15Z)-octadecatetraenoylcarnitine [cytosol] + L-carnitine [mitochondria] <-> (6Z,9Z,12Z,15Z)-octadecatetraenoylcarnitine [mitochondria] + L-carnitine [cytosol]
   Genes: SLC22A9 or SLC22A1 or SLC25A20 or SLC22A4
   MetaNetX MNXR158584

76. carnitine O-acetyltransferase ((6Z,9Z,12Z,15Z)-octadecatetraenoyl-CoA), EC 2.3.1.7
   (6Z,9Z,12Z,15Z)-octadecatetraenoyl-CoA + L-carnitine <-> (6Z,9Z,12Z,15Z)-octadecatetraenoylcarnitine + CoA  (mitochondria)
   Genes: CRAT or CPT2
   MetaNetX MNXR104602

77. solute carrier ((8Z,11Z,14Z,17Z)-eicosatetraenoylcarnitine)
   (8Z,11Z,14Z,17Z)-eicosatetraenoylcarnitine [cytosol] + L-carnitine [mitochondria] <-> (8Z,11Z,14Z,17Z)-eicosatetraenoylcarnitine [mitochondria] + L-carnitine [cytosol]
   Genes: SLC22A1 or SLC25A20 or SLC22A4

78. carnitine O-acetyltransferase ((8Z,11Z,14Z,17Z)-eicosatetraenoyl-CoA), EC 2.3.1.7
   (8Z,11Z,14Z,17Z)-eicosatetraenoyl-CoA + L-carnitine <-> (8Z,11Z,14Z,17Z)-eicosatetraenoylcarnitine + CoA  (mitochondria)
   Genes: CRAT or CPT2

79. solute carrier ((5Z,8Z,11Z,14Z,17Z)-eicosapentaenoylcarnitine)
   (5Z,8Z,11Z,14Z,17Z)-eicosapentaenoylcarnitine [cytosol] + L-carnitine [mitochondria] <-> (5Z,8Z,11Z,14Z,17Z)-eicosapentaenoylcarnitine [mitochondria] + L-carnitine [cytosol]
   Genes: SLC22A1 or SLC25A20 or SLC22A4

80. carnitine O-acetyltransferase ((5Z,8Z,11Z,14Z,17Z)-eicosapentaenoyl-CoA), EC 2.3.1.7
   (5Z,8Z,11Z,14Z,17Z)-eicosapentaenoyl-CoA + L-carnitine <-> (5Z,8Z,11Z,14Z,17Z)-eicosapentaenoylcarnitine + CoA  (mitochondria)
   Genes: CRAT or CPT2

81. solute carrier ((7Z,10Z,13Z,16Z,19Z)-docosapentaenoylcarnitine)
   (7Z,10Z,13Z,16Z,19Z)-docosapentaenoylcarnitine [cytosol] + L-carnitine [mitochondria] <-> (7Z,10Z,13Z,16Z,19Z)-docosapentaenoylcarnitine [mitochondria] + L-carnitine [cytosol]
   Genes: SLC22A1 or SLC25A20 or SLC22A4
   MetaNetX MNXR158587

82. carnitine O-acetyltransferase ((7Z,10Z,13Z,16Z,19Z)-docosapentaenoyl-CoA), EC 2.3.1.7
   (7Z,10Z,13Z,16Z,19Z)-docosapentaenoyl-CoA + L-carnitine <-> (7Z,10Z,13Z,16Z,19Z)-docosapentaenoylcarnitine + CoA  (mitochondria)
   Genes: CRAT or CPT2
   MetaNetX MNXR96771

83. solute carrier (docosahexaenoylcarnitine)
   docosahexaenoylcarnitine [mitochondria] + L-carnitine [cytosol] <-> docosahexaenoylcarnitine [cytosol] + L-carnitine [mitochondria]
   Genes: SLC22A1 or SLC25A20 or SLC22A4
   MetaNetX MNXR158588

84. carnitine O-acetyltransferase ((4Z,7Z,10Z,13Z,16Z,19Z)-docosahexaenoyl-CoA), EC 2.3.1.7
   (4Z,7Z,10Z,13Z,16Z,19Z)-docosahexaenoyl-CoA + L-carnitine <-> CoA + docosahexaenoylcarnitine  (mitochondria)
   Genes: CRAT or CPT2
   MetaNetX MNXR96403

85. solute carrier ((11Z,14Z,17Z)-eicosatrienoylcarnitine)
   (11Z,14Z,17Z)-eicosatrienoylcarnitine [cytosol] + L-carnitine [mitochondria] <-> (11Z,14Z,17Z)-eicosatrienoylcarnitine [mitochondria] + L-carnitine [cytosol]
   Genes: SLC25A20 or SLC22A4
   Evidence: PMID 10215651, 15107849, 16729965

86. carnitine O-acetyltransferase ((11Z,14Z,17Z)-eicosatrienoyl-CoA), EC 2.3.1.7
   (11Z,14Z,17Z)-eicosatrienoyl-CoA + L-carnitine <-> (11Z,14Z,17Z)-eicosatrienoylcarnitine + CoA  (mitochondria)
   Genes: CRAT or CPT2

87. solute carrier (13,16,19-docosatrienoylcarnitine)
   13,16,19-docosatrienoylcarnitine [cytosol] + L-carnitine [mitochondria] <-> 13,16,19-docosatrienoylcarnitine [mitochondria] + L-carnitine [cytosol]
   Genes: SLC22A1 or SLC25A20 or SLC22A4

88. carnitine O-acetyltransferase (13,16,19-docosatrienoyl-CoA), EC 2.3.1.7
   13,16,19-docosatrienoyl-CoA + L-carnitine <-> 13,16,19-docosatrienoylcarnitine + CoA  (mitochondria)
   Genes: CRAT or CPT2

89. solute carrier (10,13,16,19-docosatetraenoylcarnitine)
   10,13,16,19-docosatetraenoylcarnitine [cytosol] + L-carnitine [mitochondria] <-> 10,13,16,19-docosatetraenoylcarnitine [mitochondria] + L-carnitine [cytosol]
   Genes: SLC22A1 or SLC25A20 or SLC22A4

90. carnitine O-acetyltransferase (10,13,16,19-docosatetraenoyl-CoA), EC 2.3.1.7
   10,13,16,19-docosatetraenoyl-CoA + L-carnitine <-> 10,13,16,19-docosatetraenoylcarnitine + CoA  (mitochondria)
   Genes: CRAT or CPT2

91. solute carrier (L-carnitine)
   L-carnitine [cytosol] + linoleic-carnitine [mitochondria] <-> L-carnitine [mitochondria] + linoleic-carnitine [cytosol]
   Genes: SLC22A9 or SLC22A1 or SLC25A20 or SLC22A4
   MetaNetX MNXR105419

92. solute carrier (gamma-linolenoylcarnitine)
   gamma-linolenoylcarnitine [mitochondria] + L-carnitine [cytosol] <-> gamma-linolenoylcarnitine [cytosol] + L-carnitine [mitochondria]
   Genes: SLC25A20 or SLC22A4
   MetaNetX MNXR155037

93. carnitine O-acetyltransferase (gamma-linolenoylcarnitine), EC 2.3.1.7
   CoA + gamma-linolenoylcarnitine <-> gamma-linolenoyl-CoA + L-carnitine  (mitochondria)
   Genes: CRAT or CPT2
   MetaNetX MNXR101112

94. solute carrier (eicosatrienoylcarnitine)
   eicosatrienoylcarnitine [mitochondria] + L-carnitine [cytosol] <-> eicosatrienoylcarnitine [cytosol] + L-carnitine [mitochondria]
   Genes: SLC22A1 or SLC25A20 or SLC22A4

95. carnitine O-acetyltransferase (eicosatrienoylcarnitine), EC 2.3.1.7
   CoA + eicosatrienoylcarnitine <-> dihomo-gamma-linolenoyl-CoA + L-carnitine  (mitochondria)
   Genes: CRAT or CPT2

96. solute carrier (arachidonyl-carnitine)
   arachidonyl-carnitine [mitochondria] + L-carnitine [cytosol] <-> arachidonyl-carnitine [cytosol] + L-carnitine [mitochondria]
   Genes: SLC22A1 or SLC25A20 or SLC22A4
   MetaNetX MNXR105421

97. palmitoyl-CoA:L-carnitine O-palmitoyltransferase, EC 2.3.1.7
   arachidonyl-carnitine + CoA <-> arachidonoyl-CoA + L-carnitine  (mitochondria)
   Genes: CRAT or CPT2
   MetaNetX MNXR96400

98. solute carrier (L-carnitine)
   L-carnitine [cytosol] + docosatetraenoylcarnitine [mitochondria] <-> L-carnitine [mitochondria] + docosatetraenoylcarnitine [cytosol]
   Genes: SLC25A20 or SLC22A4
   MetaNetX MNXR158597

99. carnitine O-acetyltransferase ((7Z,10Z,13Z,16Z)-docosatetraenoyl-CoA), EC 2.3.1.7
   (7Z,10Z,13Z,16Z)-docosatetraenoyl-CoA + L-carnitine <-> CoA + docosatetraenoylcarnitine  (mitochondria)
   Genes: CRAT or CPT2

100. solute carrier ((4Z,7Z,10Z,13Z,16Z)-docosapentaenoylcarnitine)
   (4Z,7Z,10Z,13Z,16Z)-docosapentaenoylcarnitine [cytosol] + L-carnitine [mitochondria] <-> (4Z,7Z,10Z,13Z,16Z)-docosapentaenoylcarnitine [mitochondria] + L-carnitine [cytosol]
   Genes: SLC22A1 or SLC25A20 or SLC22A4
   MetaNetX MNXR158597

101. carnitine O-acetyltransferase ((4Z,7Z,10Z,13Z,16Z)-docosapentaenoyl-CoA), EC 2.3.1.7
   (4Z,7Z,10Z,13Z,16Z)-docosapentaenoyl-CoA + L-carnitine <-> (4Z,7Z,10Z,13Z,16Z)-docosapentaenoylcarnitine + CoA  (mitochondria)
   Genes: CRAT or CPT2
   MetaNetX MNXR97196

102. solute carrier (eicosadienoylcarnitine)
   eicosadienoylcarnitine [mitochondria] + L-carnitine [cytosol] <-> eicosadienoylcarnitine [cytosol] + L-carnitine [mitochondria]
   Genes: SLC22A1 or SLC25A20 or SLC22A4
   MetaNetX MNXR158599

103. carnitine O-acetyltransferase ((11Z,14Z)-eicosadienoyl-CoA), EC 2.3.1.7
   (11Z,14Z)-eicosadienoyl-CoA + L-carnitine <-> CoA + eicosadienoylcarnitine  (mitochondria)
   Genes: CRAT or CPT2
   MetaNetX MNXR158598

104. solute carrier ((13Z,16Z)-docosadienoylcarnitine)
   (13Z,16Z)-docosadienoylcarnitine [cytosol] + L-carnitine [mitochondria] <-> (13Z,16Z)-docosadienoylcarnitine [mitochondria] + L-carnitine [cytosol]
   Genes: SLC22A9 or SLC22A1 or SLC25A20 or SLC22A4

105. carnitine O-acetyltransferase ((13Z,16Z)-docosadienoyl-CoA), EC 2.3.1.7
   (13Z,16Z)-docosadienoyl-CoA + L-carnitine <-> (13Z,16Z)-docosadienoylcarnitine + CoA + H+  (mitochondria)
   Genes: CRAT or CPT2

106. solute carrier (10,13,16-docosatrienoylcarnitine)
   10,13,16-docosatrienoylcarnitine [cytosol] + L-carnitine [mitochondria] <-> 10,13,16-docosatrienoylcarnitine [mitochondria] + L-carnitine [cytosol]
   Genes: SLC22A9 or SLC22A1 or SLC25A20 or SLC22A4

107. carnitine O-acetyltransferase (10,13,16-docosatrienoyl-CoA), EC 2.3.1.7
   10,13,16-docosatrienoyl-CoA + L-carnitine <-> 10,13,16-docosatrienoylcarnitine + CoA  (mitochondria)
   Genes: CRAT or CPT2

108. 4,8-dimethylnonanoylcarnitine to 4,8-dimethylnonanoylcarnitine conversion
   4,8-dimethylnonanoylcarnitine [cytosol] + L-carnitine [mitochondria] <-> 4,8-dimethylnonanoylcarnitine [mitochondria] + L-carnitine [cytosol]
   MetaNetX MNXR158717

109. 4(R),8-dimethyl-nonanoyl-CoA to 4,8-dimethylnonanoylcarnitine conversion
   4(R),8-dimethyl-nonanoyl-CoA + L-carnitine <-> 4,8-dimethylnonanoylcarnitine + CoA  (mitochondria)
   MetaNetX MNXR190742

110. 2,6-dimethylheptanoyl-carnitine to 2,6-dimethylheptanoyl-carnitine conversion
   2,6-dimethylheptanoyl-carnitine [cytosol] + L-carnitine [mitochondria] <-> 2,6-dimethylheptanoyl-carnitine [mitochondria] + L-carnitine [cytosol]

111. 2(S),6-dimethyl-heptanoyl-CoA to 2,6-dimethylheptanoyl-carnitine conversion
   2(S),6-dimethyl-heptanoyl-CoA + L-carnitine <-> 2,6-dimethylheptanoyl-carnitine + CoA  (mitochondria)

112. carnitine O-acetyltransferase (linoleic-carnitine), EC 2.3.1.7
   CoA + linoleic-carnitine -> L-carnitine + linoleoyl-CoA  (mitochondria)
   Genes: CRAT or CPT2

Genes: SLC25A20, CRAT, CPT2, CROT, SLC22A1, SLC22A4, SLC22A9

Subsystem: Carnitine shuttle (mitochondrial)